Squalene and cholesterol synthesis in Bacillus cereus F65185
Subsystem of AGORA2 Bacillus cereus F65185, a genome-scale metabolic model of Bacillus cereus F65185, version 2.01. It holds 3 reactions and 6 genes.

reaction | equation | compartment | EC | gene rule | PMID
Diphosphomevalonate Decarboxylase, Cytosol | (R)-5-Diphosphomevalonate + ATP => ADP + CO2 + Isopentenyl diphosphate + phosphate | cytosol | - | WP_000252603.1 | -
Isopentenyl-Diphosphate D-Isomerase | Isopentenyl diphosphate <=> Dimethylallyl diphosphate | cytosol | 5.3.3.2 | BCERE0025_RS07185 | -
(2E,6E)-farnesyl-diphosphate diphosphate-lyase(alpha-farnesene-forming) | Farnesyl diphosphate <=> alpha-Farnesene + Diphosphate | cytosol | - | WP_001269429.1 or BCERE0025_RS07270 or BCERE0025_RS13365 or WP_001269386.1 | -